Cardiolipin Biosynthesis CL(10:0/15:0/16:0/24:0) (SMP0177837)

Organism: Homo sapiens
Category: Metabolite Pathway / Metabolic

Reactions among these elements
1. Dihydroxyacetone phosphate + NADH => Glycerol 3-phosphate + NAD; catalysed by Glycerol-3-phosphate dehydrogenase [NAD(+)], cytoplasmic (GPD1)
2. Decanoyl-CoA + Glycerol 3-phosphate => Coenzyme A + LysoPA(10:0/0:0); catalysed by Glycerol-3-phosphate acyltransferase (GPAM), glycerol-3-phosphate acyltransferase
3. LysoPA(10:0/0:0) + Pentadecanoyl-CoA => Coenzyme A + PA(10:0/15:0); catalysed by 1-Acyl-sn-glycerol-3-phosphate acyltransferase epsilon

Proteins
Glycerol-3-phosphate dehydrogenase [NAD(+)], cytoplasmic (GPD1, P21695); 1-Acyl-sn-glycerol-3-phosphate acyltransferase epsilon (AGPAT5, Q9NUQ2); Phosphatidate cytidylyltransferase 2 (CDS2, O95674); CDP-diacylglycerol--glycerol-3-phosphate 3-phosphatidyltransferase, mitochondrial (PGS1, Q32NB8); Phosphatidylglycerophosphatase and protein-tyrosine phosphatase 1 (PTPMT1, Q8WUK0); Cardiolipin synthase (CRLS1, Q9UJA2); Glycerol-3-phosphate acyltransferase

Genes in the diagram
GPAM

Metabolites
CDP-DG(10:0/15:0); CDP-DG(16:0/24:0); Coenzyme A; Cytidine monophosphate; Cytidine triphosphate; Decanoyl-CoA; Dihydroxyacetone phosphate; Glycerol 3-phosphate; Hydrogen Ion; LysoPA(10:0/0:0); NAD; NADH; PA(10:0/15:0); Pentadecanoyl-CoA; PG(16:0/16:0); PGP(10:0/15:0); Phosphate; Pyrophosphate; Water

Description
Cardiolipin (CL) is an important component of the inner mitochondrial membrane where it constitutes about 20% of the total lipid composition. It is essential for the optimal function of numerous enzymes that are involved in mitochondrial energy metabolism (Wikipedia). Cardiolipin biosynthesis occurs mainly in the mitochondria, but there also exists an alternative synthesis route for CDP-diacylglycerol that takes place in the endoplasmic reticulum. This second route may supplement this pathway. All membrane-localized enzymes are coloured dark green in the image. First, dihydroxyacetone phosphate (or glycerone phosphate) from glycolysis is used by the cytosolic enzyme glycerol-3-phosphate dehydrogenase [NAD(+)] to synthesize sn-glycerol 3-phosphate. Second, the mitochondrial outer membrane enzyme glycerol-3-phosphate acyltransferase esterifies an acyl-group to the sn-1 position of sn-glycerol 3-phosphate to form 1-acyl-sn-glycerol 3-phosphate (lysophosphatidic acid or LPA). Third, the enzyme 1-acyl-sn-glycerol-3-phosphate acyltransferase converts LPA into phosphatidic acid (PA or 1,2-diacyl-sn-glycerol 3-phosphate) by esterifying an acyl-group to the sn-2 position of the glycerol backbone. PA is then transferred to the inner mitochondrial membrane to continue cardiolipin synthesis. Fourth, magnesium-dependent phosphatidate cytidylyltransferase catalyzes the conversion of PA into CDP-diacylglycerol. Fifth, CDP-diacylglycerol--glycerol-3-phosphate 3-phosphatidyltransferase synthesizes phosphatidylglycerophosphate (PGP). Sixth, phosphatidylglycerophosphatase and protein-tyrosine phosphatase dephosphorylates PGP to form phosphatidylglycerol (PG). Last, cardiolipin synthase catalyzes the synthesis of cardiolipin by transferring a phosphatidyl group from a second CDP-diacylglycerol to PG. It requires a divalent metal cation cofactor.

References
PMID 16678169, PMID 21173190, PMID 22409430, PMID 16460752, PMID 24549054, PMID 7772607, PMID 14702039, PMID 17974005